Butirosin and neomycin biosynthesis in Listeria monocytogenes serotype 4b str. F2365
Subsystem of 265669.9 (emmamglass/PATHGENN), a genome-scale metabolic model of Listeria monocytogenes serotype 4b str. F2365. It holds 3 reactions and 5 genes.
The model file names no subsystems; reactions are grouped by the subsystem or pathway that their identifiers have in BiGG, VMH, KEGG or MetaCyc, so a group may be only a fragment of its pathway.
Identifiers like lmf:LMOf2365_0957 are KEGG genes, often of other species, which seem to stand in for this genome's matching genes.

1. R08911, EC 5.1.3.-
   Butirosin B <-> Butirosin A  (cytosol)
   Genes: ag:BAE07069

2. FMN reductase, EC 1.5.1.-, 1.5.1.29, 1.5.1.38
   NADPH + FMN + H+ <-> FMNH2 + NADP  (cytosol)
   Genes: lmf:LMOf2365_0957 or lmog:BN389_03190 or lmf:LMOf2365_2144 or lmf:LMOf2365_2321

3. FMNH2:NAD+ oxidoreductase, EC 1.5.1.-, 1.5.1.29, 1.5.1.39
   NAD + FMNH2 <-> NADH + FMN + H+  (cytosol)
   Genes: lmf:LMOf2365_2144

Genes: lmf:LMOf2365_0957, lmog:BN389_03190, lmf:LMOf2365_2144, lmf:LMOf2365_2321, ag:BAE07069